One subsystem of Model Exported from COBRA Toolbox (emilpaulitz/PCM), a genome-scale metabolic model of an organism or community that the file does not name: 7 reactions and 4 genes.

1. Phosphoenolpyruvate:D-erythrose-4-phosphate C-(1-carboxyvinyl)transferase (phosphate hydrolysing, 2-carboxy-2-oxoethyl-forming), EC 2.5.1.54
   H2O, water + Phosphoenolpyruvate + Erythrose 4-phosphate + 0.1111 prot_G00087 -> Orthophosphate + 3-Deoxy-D-arabino-heptulosonate-7-phosphate  (chloroplast)
   Genes: ATAre_2_1G30620
   Rhea 14717, 14718; KEGG R01826; MetaNetX MNXR97218

2. Phosphoenolpyruvate:D-erythrose-4-phosphate C-(1-carboxyvinyl)transferase (phosphate hydrolysing, 2-carboxy-2-oxoethyl-forming) (reversible), EC 2.5.1.54
   Orthophosphate + 3-Deoxy-D-arabino-heptulosonate-7-phosphate + 0.1111 prot_G00087 -> H2O, water + Phosphoenolpyruvate + Erythrose 4-phosphate  (chloroplast)
   Genes: ATAre_2_1G30620
   Rhea 14717, 14718; KEGG R01826; MetaNetX MNXR97218

3. Phosphoenolpyruvate:D-erythrose-4-phosphate C-(1-carboxyvinyl)transferase (phosphate hydrolysing, 2-carboxy-2-oxoethyl-forming), EC 2.5.1.54
   H2O, water + Phosphoenolpyruvate + Erythrose 4-phosphate + 0.106965 prot_G01055 -> Orthophosphate + 3-Deoxy-D-arabino-heptulosonate-7-phosphate  (chloroplast)
   Genes: ATAre_2_4G40350
   Rhea 14717, 14718; KEGG R01826; MetaNetX MNXR97218

4. Phosphoenolpyruvate:D-erythrose-4-phosphate C-(1-carboxyvinyl)transferase (phosphate hydrolysing, 2-carboxy-2-oxoethyl-forming) (reversible), EC 2.5.1.54
   Orthophosphate + 3-Deoxy-D-arabino-heptulosonate-7-phosphate + 0.106965 prot_G01055 -> H2O, water + Phosphoenolpyruvate + Erythrose 4-phosphate  (chloroplast)
   Genes: ATAre_2_4G40350
   Rhea 14717, 14718; KEGG R01826; MetaNetX MNXR97218

5. Phosphoenolpyruvate:D-erythrose-4-phosphate C-(1-carboxyvinyl)transferase (phosphate hydrolysing, 2-carboxy-2-oxoethyl-forming), EC 2.5.1.54
   H2O, water + Phosphoenolpyruvate + Erythrose 4-phosphate + 0.110316 prot_G01142 -> Orthophosphate + 3-Deoxy-D-arabino-heptulosonate-7-phosphate  (chloroplast)
   Genes: ATAre_2_4G46790
   Rhea 14717, 14718; KEGG R01826; MetaNetX MNXR97218

6. Phosphoenolpyruvate:D-erythrose-4-phosphate C-(1-carboxyvinyl)transferase (phosphate hydrolysing, 2-carboxy-2-oxoethyl-forming) (reversible), EC 2.5.1.54
   Orthophosphate + 3-Deoxy-D-arabino-heptulosonate-7-phosphate + 0.110316 prot_G01142 -> H2O, water + Phosphoenolpyruvate + Erythrose 4-phosphate  (chloroplast)
   Genes: ATAre_2_4G46790
   Rhea 14717, 14718; KEGG R01826; MetaNetX MNXR97218

7. 2-Dehydro-3-deoxy-D-arabino-heptonate 7-phosphate phosphate-lyase (cyclyzing), EC 4.2.3.4
   3-Deoxy-D-arabino-heptulosonate-7-phosphate + 0.000445233 prot_G01249 -> Orthophosphate + 3-Dehydroquinate  (chloroplast)
   Genes: ATAre_2_5G64270
   Rhea 21968, 21969; KEGG R03083; MetaNetX MNXR153354

Subsystem: MetaCyc:3-dehydroquinate biosynthesis I